GCA_025147325.1 (dienerlab/2026_strain_course): 3-methylbutanol biosynthesis (engineered)
Organism: an organism or community that the file does not name
28 reactions and 7 genes.

1. Ethanol:NAD+ oxidoreductase (rxn00543_c0), EC 1.1.1.1
   NAD + Ethanol <-> H+ + NADH + Acetaldehyde  (cytosol)
   Genes: CP102262_1_1003

2. (2R,3S)-3-methylmalate:NAD+ oxidoreductase (rxn00735_c0), EC 1.1.1.85
   NAD + D-erythro-3-Methylmalate -> CO2 + NADH + 2-Oxobutyrate  (cytosol)
   Genes: CP102262_1_3090

3. Glycerol:NAD+ oxidoreductase (rxn00763_c0), EC 1.1.1.21
   NAD + Glycerol <-> H+ + NADH + D-Glyceraldehyde  (cytosol)
   Genes: CP102262_1_1003 or CP102262_1_1068

4. acetyl-CoA:3-methyl-2-oxobutanoate C-acetyltransferase (thioester-hydrolysing, carboxymethyl-forming) (rxn00902_c0), EC 2.3.3.13
   H2O + Acetyl-CoA + 3-Methyl-2-oxobutanoate -> H+ + CoA + 2-Isopropylmalate  (cytosol)
   Genes: CP102262_1_3092 or CP102262_1_3095

5. 2-Isopropylmalate hydro-lyase (rxn02789_c0), EC 4.2.1.33
   2-Isopropylmalate <-> H2O + 2-Isopropylmaleate  (cytosol)
   Genes: CP102262_1_3093 and CP102262_1_3094

6. 3-Isopropylmalate hydro-lyase (rxn02811_c0), EC 4.2.1.33
   3-Isopropylmalate <-> H2O + 2-Isopropylmaleate  (cytosol)
   Genes: CP102262_1_3093 and CP102262_1_3094

7. 3-isopropylmalate dehydratase (rxn12193_c0), EC 4.2.1.33
   2-Isopropylmalate <-> 3-Isopropylmalate  (cytosol)
   Genes: CP102262_1_3093 and CP102262_1_3094

8. 3-Isopropylmalate:NAD+ oxidoreductase (rxn03062_c0), EC 1.1.1.85
   NAD + 3-Isopropylmalate <-> H+ + NADH + 2-isopropyl-3-oxosuccinate  (cytosol)
   Genes: CP102262_1_3090

9. 2-Oxo-4-methyl-3-carboxypentanoate decarboxylation (rxn01208_c0), EC 1.1.1.85
   H+ + 2-isopropyl-3-oxosuccinate -> CO2 + 4MOP  (cytosol)

10. 4-Methyl-2-oxopentanoate decarboxylase (rxn13209_c0), EC 4.1.1.72
   H+ + 4MOP -> CO2 + 3-Methylbutanal  (cytosol)

11. 3-Methylbutanol:NAD(P) oxidoreductase (rxn03955_c0), EC 1.1.1.1
   NAD + Isoamyl alcohol <-> H+ + NADH + 3-Methylbutanal  (cytosol)
   Genes: CP102262_1_1003

12. 3-isopropylmalate dehydrogenase (rxn11245_c0), EC 1.1.1.85
   NAD + 3-Isopropylmalate -> CO2 + NADH + 4MOP  (cytosol)
   Genes: CP102262_1_3090

13. Retinol:NAD+ oxidoreductase (rxn01530_c0), EC 1.1.1.1
   NAD + Retinol <-> H+ + NADH + Retinal  (cytosol)
   Genes: CP102262_1_1003

14. (R)-Mevalonate:NAD+ oxidoreductase (rxn01608_c0), EC 1.1.1.1
   NADH + Mevaldate -> NAD + Mevalonic acid  (cytosol)
   Genes: CP102262_1_1003

15. Propane-1,3-diol:NAD+ 1-oxidoreductase (rxn01710_c0), EC 1.1.1.1
   H+ + NADH + Propanal <-> NAD + Optal  (cytosol)
   Genes: CP102262_1_1003

16. Phenylethylalcohol:NAD+ oxidoreductase (rxn01902_c0), EC 1.1.1.1
   NAD + 2-phenylethanol <-> H+ + NADH + alpha-Tolualdehyde  (cytosol)
   Genes: CP102262_1_1003

17. (3S)-3-Methyl-2-oxopentanoate carboxy-lyase (rxn02748_c0), EC 4.1.1.72
   H+ + 3MOP -> CO2 + 2-Methylbutanal  (cytosol)

18. 4-Hydroxyphenylethanol:NAD+ oxidoreductase (rxn02996_c0), EC 1.1.1.1
   NAD + Tyrosol <-> H+ + NADH + 4-Hydroxyphenylacetaldehyde  (cytosol)
   Genes: CP102262_1_1003

19. rxn03282 (rxn03282_c0), EC 1.1.1.1
   NAD + 5beta-Cholestane-3alpha,7alpha,26-triol <-> H+ + NADH + 3alpha,7alpha-Dihydroxy-5beta-cholestan-26-al  (cytosol)
   Genes: CP102262_1_1003

20. 3,4-Dihydroxyphenylethyleneglycol:NAD+ oxidoreductase (rxn03333_c0), EC 1.1.1.1
   NAD + 3,4-Dihydroxyphenylethyleneglycol <-> H+ + NADH + 3,4-Dihydroxymandelaldehyde  (cytosol)
   Genes: CP102262_1_1003

21. 1-hydroxymethylnaphthalene:NAD+ oxidoreductase (rxn04726_c0), EC 1.1.1.1
   NAD + 1-Naphthalenemethanol <-> H+ + NADH + 1-Naphthaldehyde  (cytosol)
   Genes: CP102262_1_1003

22. (2-naphthyl)methanol:NAD+ oxidoreductase (rxn04736_c0), EC 1.1.1.1
   NAD + (2-Naphthyl)methanol <-> H+ + NADH + 2-Naphthaldehyde  (cytosol)
   Genes: CP102262_1_1003

23. Trichloroethanol:NAD+ oxidoreductase (rxn04908_c0), EC 1.1.1.1
   H+ + NADH + Chloral hydrate -> H2O + NAD + Trichloroethanol  (cytosol)
   Genes: CP102262_1_1003

24. alcophosphamide:NAD+ oxidoreductase (rxn11809_c0), EC 1.1.1.1
   H+ + NADH + Aldophosphamide <-> NAD + Alcophosphamide  (cytosol)
   Genes: CP102262_1_1003

25. 2-phenyl-1,3-propanediol monocarbamate:NAD+ oxidoreductase (rxn11834_c0), EC 1.1.1.1
   NAD + 2-Phenyl-1,3-propanediol monocarbamate <-> H+ + NADH + 3-Carbamoyl-2-phenylpropionaldehyde  (cytosol)
   Genes: CP102262_1_1003

26. 4-hydroxy-5-phenyltetrahydro-1,3-oxazin-2-one:NAD+ oxidoreductase (rxn11838_c0), EC 1.1.1.1
   NAD + 4-Hydroxy-5-phenyltetrahydro-1,3-oxazin-2-one <-> H+ + NADH + 5-Phenyl-1,3-oxazinane-2,4-dione  (cytosol)
   Genes: CP102262_1_1003

27. trans-3-Chloro-2-propene-1-ol:NAD+ oxidoreductase (rxn14054_c0), EC 1.1.1.1
   NAD + trans-3-Chloro-2-propene-1-ol <-> H+ + NADH + 3-Chloroallyl aldehyde  (cytosol)
   Genes: CP102262_1_1003

28. cis-3-Chloro-2-propene-1-ol:NAD+ oxidoreductase (rxn14089_c0), EC 1.1.1.1
   NAD + cis-3-Chloro-2-propene-1-ol <-> H+ + NADH + cis-3-Chloroallyl aldehyde  (cytosol)
   Genes: CP102262_1_1003

Genes: CP102262_1_1003, CP102262_1_3090, CP102262_1_1068, CP102262_1_3092, CP102262_1_3095, CP102262_1_3093, CP102262_1_3094